Alanine, aspartate and glutamate metabolism in Limosilactobacillus gastricus DSM 16045
Subsystem of 1423749.3 (emmamglass/ProbioticsAndWomensHealth), a genome-scale metabolic model of Limosilactobacillus gastricus DSM 16045. It holds 16 reactions and 22 genes.
The model file names no subsystems; reactions are grouped by the subsystem or pathway that their identifiers have in BiGG, VMH, KEGG or MetaCyc, so a group may be only a fragment of its pathway.
Identifiers like lor:AYI71_07530 are KEGG genes, often of other species, which seem to stand in for this genome's matching genes.

reaction | equation | compartment | EC | gene rule | PMID
2-Oxosuccinamate amidohydrolase | 2-Oxosuccinamate + H2O <-> NH3 + Oxaloacetate | cytosol | 3.5.1.-, 3.5.1.3 | lor:AYI71_07530 | -
2-Oxoglutaramate amidohydrolase | 2-Oxoglutaramate + H2O <-> NH3 + 2-Oxoglutarate | cytosol | 3.5.1.-, 3.5.1.111, 3.5.1.3 | lor:AYI71_07530 | -
Glutamate Dehydrogenase 2 | H2O + NADP + L-Glutamate <-> NADPH + NH3 + 2-Oxoglutarate + H+ | cytosol | 1.4.1.3, 1.4.1.4 | lagl:BEN83_07590 | -
Gaba Transaminase | GABA + 2-Oxoglutarate <-> 4-Oxobutanoate + L-Glutamate | cytosol | 2.6.1.19 | lfe:LAF_1619 | -
Glucosamine--Fructose-6-Phosphate Aminotransferase (Isomerizing) | D-fructose-6-phosphate + L-Glutamine <-> L-Glutamate + D-Glucosamine phosphate | cytosol | 2.6.1.16 | red:roselon_00100 or lfe:LAF_0382 | -
Glutamate-Ammonia Ligase | ATP + NH3 + L-Glutamate -> ADP + Phosphate + L-Glutamine + H+ | cytosol | 6.3.1.2 | lor:AYI71_12535 | -
GLUN | H2O + L-Glutamine -> NH3 + L-Glutamate | cytosol | 3.5.1.2, 3.5.1.38, 6.3.5.4 | lmu:LBLM1_06590 or lff:LBFF_1279 or lmu:LBLM1_06550 or haxi:HAALTHF_04080n or lmu:LBLM1_06585 | -
(S)-1-Pyrroline-5-Carboxylate:Nadp+ Oxidoreductase | 2 H2O + NADP + 1-Pyrroline-5-carboxylate <-> NADPH + L-Glutamate + H+ | cytosol | 1.5.1.12 | - | -
AS | H2O + ATP + L-Aspartate + L-Glutamine -> L-Asparagine + PPi + AMP + L-Glutamate + 2 H+ | cytosol | 6.3.5.4 | lff:LBFF_2028 or lagl:BEN83_05315 | -
ASNN | H2O + L-Asparagine -> NH3 + L-Aspartate | cytosol | 3.5.1.1, 3.5.1.38 | lpw:LpgJCM5343_08050 or lec:LGMK_02530 | -
ARGSS | Citrulline + ATP + L-Aspartate -> L-Argininosuccinate + PPi + AMP + 2 H+ | cytosol | 6.3.4.5 | lor:AYI71_10540 | -
2-(Nomega-L-arginino)succinate arginine-lyase (fumarate-forming) | L-Argininosuccinate <-> L-Arginine + Fumarate | cytosol | 4.3.2.1 | lfr:LC40_1028 | -
L-Aspartate ammonia-lyase | L-Aspartate <-> NH3 + Fumarate | cytosol | 3.5.1.38, 4.3.1.1 | nev:NTE_00759 or lmu:LBLM1_05315 | -
Aspartate Racemase | L-Aspartate <-> D-Aspartate | cytosol | 5.1.1.13 | lre:Lreu_0282 or aot:AcetOri_orf04779 | -
Succinate-Semialdehyde Dehydrogenase (Nad(P)+) | H2O + NADP + 4-Oxobutanoate <-> NADPH + Succinate + 2 H+ | cytosol | 1.2.1.16, 1.2.1.79 | lor:AYI71_09195 | -
Succinate-semialdehyde dehydrogenase | H2O + NAD + 4-Oxobutanoate <-> NADH + Succinate + 2 H+ | cytosol | 1.2.1.16, 1.2.1.24 | lor:AYI71_09195 | -

Genes: lmu:LBLM1_06590, lff:LBFF_1279, lmu:LBLM1_06550, haxi:HAALTHF_04080n, lmu:LBLM1_06585, lor:AYI71_10540, nev:NTE_00759, lmu:LBLM1_05315, lre:Lreu_0282, aot:AcetOri_orf04779, lff:LBFF_2028, lagl:BEN83_05315, red:roselon_00100, lfe:LAF_0382, lor:AYI71_12535, lpw:LpgJCM5343_08050, lec:LGMK_02530, lfr:LC40_1028, lagl:BEN83_07590, lfe:LAF_1619, lor:AYI71_07530, lor:AYI71_09195